One subsystem of AGORA2 Bacillus wiedmannii MM3, a genome-scale metabolic model of Bacillus wiedmannii MM3, version 2.01: 193 reactions and 256 genes (part 1 of 2).

- 2-Hydroxyphenylacetate [extracellular space] + H+ [extracellular space] <=> 2-Hydroxyphenylacetate [cytosol] + H+ [cytosol]. 2-Hydroxyphenylacetate transport in via proton symport reversible, no gene assigned.
- 2-Oxobutanoate [extracellular space] + H+ [extracellular space] <=> 2-Oxobutanoate [cytosol] + H+ [cytosol]. 2-Oxobutanoate transport via proton symport, reversible, no gene assigned.
- 3-Hydroxyphenylacetate [extracellular space] + H+ [extracellular space] <=> 3-Hydroxyphenylacetate [cytosol] + H+ [cytosol]. 3-Hydroxyphenylacetate transport in via proton symport reversible, no gene assigned.
- (3,4-dihydroxyphenyl)acetate [extracellular space] + H+ [extracellular space] <=> (3,4-dihydroxyphenyl)acetate [cytosol] + H+ [cytosol]. (3,4-dihydroxyphenyl)acetate transport in via proton symport reversible, no gene assigned.
- 5-Aminosalicylic Acid (Mesalamine) [extracellular space] <=> 5-Aminosalicylic Acid (Mesalamine) [cytosol]. 5-aminosalicylic acid permease, no gene assigned.
- 5-Fluorouracil [extracellular space] <=> 5-Fluorouracil [cytosol]. 5-Fluorouracil transport via Faciliated Diffusion, no gene assigned.
- 4-Aminobutanoate [extracellular space] + H+ [extracellular space] <=> 4-Aminobutanoate [cytosol] + H+ [cytosol]. Transport of 4-Aminobutyrate  via Proton Symport, Reversible, encoded by BCERE0006_RS17375.
- N-Acetyl-5-Aminosalicylic Acid [cytosol] <=> N-Acetyl-5-Aminosalicylic Acid [extracellular space]. N-Acetyl-5-Aminosalicylic Acid permease, no gene assigned.
- Acetoacetate [extracellular space] + H+ [extracellular space] <=> Acetoacetate [cytosol] + H+ [cytosol]. Acetoacetate Transport via Proton Symport, encoded by BCERE0006_RS15405.
- Acetaldehyde [extracellular space] <=> Acetaldehyde [cytosol]. Acetaldehyde Reversible Transport, no gene assigned.
- N-acetyl-D-glucosamine [extracellular space] + H+ [extracellular space] => N-acetyl-D-glucosamine [cytosol] + H+ [cytosol]. N-acetylglucosamine transport via proton symport irreversible, no gene assigned.
- N-acetyl-D-glucosamine [extracellular space] + Phosphoenolpyruvate [cytosol] => N-acetyl-D-glucosamine 6-phosphate(2-) [cytosol] + Pyruvate [cytosol]. N-Acetyl-D-glucosamine transport via PEP:Pyr PTS (EC 2.7.1.69), encoded by BCERE0006_RS19045 and BCERE0006_RS02170 and BCERE0006_RS02170 and unknown gene.
- H+ [extracellular space] + Pyruvate [extracellular space] <=> H+ [cytosol] + Pyruvate [cytosol]. Transport of Pyruvate Reversible via Proton Symport, no gene assigned.
- N-Acetylisoniazid [cytosol] <=> N-Acetylisoniazid [extracellular space]. N-Acetylisoniazid permease, no gene assigned.
- (R)-Acetoin [extracellular space] <=> (R)-Acetoin [cytosol]. R acetoin diffusion, no gene assigned.
- Acetate [extracellular space] <=> Acetate [cytosol]. acetate transporter, no gene assigned.
- Adenosine [extracellular space] + H+ [extracellular space] <=> Adenosine [cytosol] + H+ [cytosol]. Adenosine Transport Cnt3, no gene assigned.
- Adenosylcobalamin [extracellular space] + ATP [cytosol] + H2O [cytosol] => Adenosylcobalamin [cytosol] + ADP [cytosol] + H+ [cytosol] + phosphate [cytosol]. Adenosylcobalamin transport via ABC system, encoded by 526971.3.5075_54.peg.
- L-alanyl-L-aspartate [extracellular space] + ATP [cytosol] + H2O [cytosol] => ADP [cytosol] + L-alanyl-L-aspartate [cytosol] + H+ [cytosol] + phosphate [cytosol]. L-alanyl-L-aspartate transport via ABC system, encoded by (BCERE0006_RS21415 or BCERE0006_RS01105 or BCERE0006_RS05270 or BCERE0006_RS00960 or BCERE0006_RS04220) or (BCERE0006_RS01115 or BCERE0006_RS03225 or BCERE0006_RS10440 or BCERE0006_RS05280 or BCERE0006_RS10940 or BCERE0006_RS04210 or BCERE0006_RS00970 or BCERE0006_RS21400 or BCERE0006_RS03705) or (BCERE0006_RS21410 or BCERE0006_RS04215 or BCERE0006_RS01110 or BCERE0006_RS05275 or BCERE0006_RS03210 or BCERE0006_RS00965) or (BCERE0006_RS08305 or BCERE0006_RS03230 or BCERE0006_RS01130 or BCERE0006_RS13250 or BCERE0006_RS03885 or BCERE0006_RS16530 or BCERE0006_RS01125 or BCERE0006_RS00925 or BCERE0006_RS04200 or BCERE0006_RS13070 or BCERE0006_RS08500 or BCERE0006_RS17305 or BCERE0006_RS16535 or BCERE0006_RS00930 or BCERE0006_RS00955 or BCERE0006_RS05290 or BCERE0006_RS21395 or BCERE0006_RS09410).
- L-alanyl-L-glutamine [extracellular space] + ATP [cytosol] + H2O [cytosol] => ADP [cytosol] + L-alanyl-L-glutamine [cytosol] + H+ [cytosol] + phosphate [cytosol]. L-alanyl-L-glutamine transport via ABC system, encoded by (BCERE0006_RS05270 or BCERE0006_RS01105 or BCERE0006_RS00960 or BCERE0006_RS04220 or BCERE0006_RS21415) or (BCERE0006_RS03225 or BCERE0006_RS10440 or BCERE0006_RS05280 or BCERE0006_RS10940 or BCERE0006_RS01115 or BCERE0006_RS00970 or BCERE0006_RS21400 or BCERE0006_RS03705 or BCERE0006_RS04210) or (BCERE0006_RS05275 or BCERE0006_RS03210 or BCERE0006_RS00965 or BCERE0006_RS04215 or BCERE0006_RS01110 or BCERE0006_RS21410) or (BCERE0006_RS01125 or BCERE0006_RS03885 or BCERE0006_RS13250 or BCERE0006_RS16530 or BCERE0006_RS01130 or BCERE0006_RS08305 or BCERE0006_RS03230 or BCERE0006_RS21395 or BCERE0006_RS09410 or BCERE0006_RS05290 or BCERE0006_RS00955 or BCERE0006_RS17305 or BCERE0006_RS16535 or BCERE0006_RS00930 or BCERE0006_RS08500 or BCERE0006_RS04200 or BCERE0006_RS13070 or BCERE0006_RS00925).
- L-alanyl-L-glutamate [extracellular space] + ATP [cytosol] + H2O [cytosol] => ADP [cytosol] + L-alanyl-L-glutamate [cytosol] + H+ [cytosol] + phosphate [cytosol]. L-alanyl-L-glutamate transport via ABC system, encoded by (BCERE0006_RS01105 or BCERE0006_RS05270 or BCERE0006_RS00960 or BCERE0006_RS04220 or BCERE0006_RS21415) or (BCERE0006_RS01115 or BCERE0006_RS10940 or BCERE0006_RS05280 or BCERE0006_RS10440 or BCERE0006_RS03225 or BCERE0006_RS04210 or BCERE0006_RS03705 or BCERE0006_RS21400 or BCERE0006_RS00970) or (BCERE0006_RS04215 or BCERE0006_RS01110 or BCERE0006_RS21410 or BCERE0006_RS00965 or BCERE0006_RS05275 or BCERE0006_RS03210) or (BCERE0006_RS00925 or BCERE0006_RS13070 or BCERE0006_RS04200 or BCERE0006_RS08500 or BCERE0006_RS17305 or BCERE0006_RS00930 or BCERE0006_RS16535 or BCERE0006_RS00955 or BCERE0006_RS05290 or BCERE0006_RS09410 or BCERE0006_RS21395 or BCERE0006_RS03230 or BCERE0006_RS08305 or BCERE0006_RS01130 or BCERE0006_RS03885 or BCERE0006_RS16530 or BCERE0006_RS13250 or BCERE0006_RS01125).
- L-alanylglycine [extracellular space] + ATP [cytosol] + H2O [cytosol] => ADP [cytosol] + L-alanylglycine [cytosol] + H+ [cytosol] + phosphate [cytosol]. L-alanylglycine transport via ABC system, encoded by (BCERE0006_RS21415 or BCERE0006_RS04220 or BCERE0006_RS00960 or BCERE0006_RS05270 or BCERE0006_RS01105) or (BCERE0006_RS04210 or BCERE0006_RS00970 or BCERE0006_RS03705 or BCERE0006_RS21400 or BCERE0006_RS01115 or BCERE0006_RS10440 or BCERE0006_RS05280 or BCERE0006_RS03225 or BCERE0006_RS10940) or (BCERE0006_RS00965 or BCERE0006_RS05275 or BCERE0006_RS03210 or BCERE0006_RS21410 or BCERE0006_RS04215 or BCERE0006_RS01110) or (BCERE0006_RS03230 or BCERE0006_RS08305 or BCERE0006_RS01125 or BCERE0006_RS13250 or BCERE0006_RS03885 or BCERE0006_RS16530 or BCERE0006_RS01130 or BCERE0006_RS08500 or BCERE0006_RS13070 or BCERE0006_RS04200 or BCERE0006_RS00925 or BCERE0006_RS09410 or BCERE0006_RS21395 or BCERE0006_RS05290 or BCERE0006_RS00955 or BCERE0006_RS16535 or BCERE0006_RS17305 or BCERE0006_RS00930).
- L-alanyl-L-histidine [extracellular space] + ATP [cytosol] + H2O [cytosol] => ADP [cytosol] + L-alanyl-L-histidine [cytosol] + H+ [cytosol] + phosphate [cytosol]. L-alanyl-L-histidine transport via ABC system, encoded by (BCERE0006_RS00960 or BCERE0006_RS05270 or BCERE0006_RS01105 or BCERE0006_RS04220 or BCERE0006_RS21415) or (BCERE0006_RS00970 or BCERE0006_RS21400 or BCERE0006_RS03705 or BCERE0006_RS04210 or BCERE0006_RS03225 or BCERE0006_RS05280 or BCERE0006_RS10440 or BCERE0006_RS10940 or BCERE0006_RS01115) or (BCERE0006_RS03210 or BCERE0006_RS05275 or BCERE0006_RS00965 or BCERE0006_RS04215 or BCERE0006_RS01110 or BCERE0006_RS21410) or (BCERE0006_RS21395 or BCERE0006_RS09410 or BCERE0006_RS05290 or BCERE0006_RS00955 or BCERE0006_RS16535 or BCERE0006_RS17305 or BCERE0006_RS00930 or BCERE0006_RS08500 or BCERE0006_RS04200 or BCERE0006_RS13070 or BCERE0006_RS00925 or BCERE0006_RS01125 or BCERE0006_RS03885 or BCERE0006_RS13250 or BCERE0006_RS16530 or BCERE0006_RS01130 or BCERE0006_RS08305 or BCERE0006_RS03230).
- L-alanyl-L-leucine [extracellular space] + ATP [cytosol] + H2O [cytosol] => ADP [cytosol] + L-alanyl-L-leucine [cytosol] + H+ [cytosol] + phosphate [cytosol]. L-alanyl-L-leucine transport via ABC system, encoded by (BCERE0006_RS21415 or BCERE0006_RS04220 or BCERE0006_RS00960 or BCERE0006_RS05270 or BCERE0006_RS01105) or (BCERE0006_RS03705 or BCERE0006_RS21400 or BCERE0006_RS00970 or BCERE0006_RS04210 or BCERE0006_RS10940 or BCERE0006_RS10440 or BCERE0006_RS05280 or BCERE0006_RS03225 or BCERE0006_RS01115) or (BCERE0006_RS00965 or BCERE0006_RS05275 or BCERE0006_RS03210 or BCERE0006_RS21410 or BCERE0006_RS04215 or BCERE0006_RS01110) or (BCERE0006_RS00955 or BCERE0006_RS16535 or BCERE0006_RS17305 or BCERE0006_RS00930 or BCERE0006_RS09410 or BCERE0006_RS21395 or BCERE0006_RS05290 or BCERE0006_RS00925 or BCERE0006_RS08500 or BCERE0006_RS13070 or BCERE0006_RS04200 or BCERE0006_RS01130 or BCERE0006_RS01125 or BCERE0006_RS03885 or BCERE0006_RS13250 or BCERE0006_RS16530 or BCERE0006_RS03230 or BCERE0006_RS08305).
- L-alanyl-L-threonine [extracellular space] + ATP [cytosol] + H2O [cytosol] => ADP [cytosol] + L-alanyl-L-threonine [cytosol] + H+ [cytosol] + phosphate [cytosol]. L-alanyl-L-threonine transport via ABC system, encoded by (BCERE0006_RS04220 or BCERE0006_RS05270 or BCERE0006_RS00960 or BCERE0006_RS01105 or BCERE0006_RS21415) or (BCERE0006_RS04210 or BCERE0006_RS21400 or BCERE0006_RS03705 or BCERE0006_RS00970 or BCERE0006_RS01115 or BCERE0006_RS10940 or BCERE0006_RS03225 or BCERE0006_RS10440 or BCERE0006_RS05280) or (BCERE0006_RS21410 or BCERE0006_RS01110 or BCERE0006_RS04215 or BCERE0006_RS05275 or BCERE0006_RS03210 or BCERE0006_RS00965) or (BCERE0006_RS01130 or BCERE0006_RS16530 or BCERE0006_RS03885 or BCERE0006_RS13250 or BCERE0006_RS01125 or BCERE0006_RS08305 or BCERE0006_RS03230 or BCERE0006_RS17305 or BCERE0006_RS16535 or BCERE0006_RS00930 or BCERE0006_RS00955 or BCERE0006_RS05290 or BCERE0006_RS21395 or BCERE0006_RS09410 or BCERE0006_RS00925 or BCERE0006_RS13070 or BCERE0006_RS04200 or BCERE0006_RS08500).
- L-alanine [extracellular space] + Sodium [extracellular space] <=> L-alanine [cytosol] + Sodium [cytosol]. Alanine-Sodium symporter, encoded by BCERE0006_RS24190 or BCERE0006_RS24185 or BCERE0006_RS12985 or BCERE0006_RS24240 or BCERE0006_RS02500.
- Arbutin [extracellular space] + Phosphoenolpyruvate [cytosol] => Arbutin 6-phosphate [cytosol] + Pyruvate [cytosol]. arbutin transport via PEP:Pyr PTS, encoded by BCERE0006_RS26475 and unknown gene and BCERE0006_RS26475 and BCERE0006_RS26475 and BCERE0006_RS19045.
- L-arabinose [extracellular space] + ATP [cytosol] + H2O [cytosol] => ADP [cytosol] + L-arabinose [cytosol] + H+ [cytosol] + phosphate [cytosol]. L-arabinose transport via ABC system (EC 3.6.3.17), encoded by BCERE0006_RS09210.
- L-arginine [extracellular space] + ATP [cytosol] + H2O [cytosol] => ADP [cytosol] + L-arginine [cytosol] + H+ [cytosol] + phosphate [cytosol]. L-arginine transport via ABC system (EC 3.6.3.21), encoded by 526971.3.4836_29.peg.
- L-arginine [extracellular space] + Ornithine [cytosol] <=> L-arginine [cytosol] + Ornithine [extracellular space]. Y+Lat2 Utilized Transport, encoded by 526971.3.624.peg or 526971.3.625.peg or 526971.3.660.peg.
- L-arginine [extracellular space] + H+ [extracellular space] => L-arginine [cytosol] + H+ [cytosol]. L arginine transport in via proton symport, encoded by BCERE0006_RS02200 or BCERE0006_RS02475 or BCERE0006_RS02990 or BCERE0006_RS14240.
- Arsenobetaine [extracellular space] + ATP [cytosol] + H2O [cytosol] => ADP [cytosol] + Arsenobetaine [cytosol] + H+ [cytosol] + phosphate [cytosol]. arsenobetaine transport in via ABC system, encoded by (BCERE0006_RS10500 or BCERE0006_RS12275) and (BCERE0006_RS12280 or BCERE0006_RS10495) and (BCERE0006_RS12285 or BCERE0006_RS10500).
- Arsenobetaine [extracellular space] + H+ [extracellular space] <=> Arsenobetaine [cytosol] + H+ [cytosol]. arsenobetaine transport in via proton symport, encoded by BCERE0006_RS25160 or BCERE0006_RS02910.
- L-asparagine [extracellular space] + H+ [extracellular space] <=> L-asparagine [cytosol] + H+ [cytosol]. L-asparagine reversible transport via proton symport, no gene assigned.
- arsenite [extracellular space] <=> arsenite [cytosol]. arsenite transport via diffusion, encoded by BCERE0006_RS24560 or BCERE0006_RS27340 or BCERE0006_RS23390.
- arsenate [extracellular space] <=> arsenate [cytosol]. Arsenate transport via permease, encoded by BCERE0006_RS23390 or BCERE0006_RS27340 or BCERE0006_RS24560.
- L-aspartate [extracellular space] + 2 H+ [extracellular space] => L-aspartate [cytosol] + 2 H+ [cytosol]. Aspartate transport via proton symport (2 H) irreversible, encoded by BCERE0006_RS17300.
- L-aspartate [extracellular space] + H+ [extracellular space] <=> L-aspartate [cytosol] + H+ [cytosol]. L-aspartate reversible transport via proton symport, encoded by BCERE0006_RS08160 or BCERE0006_RS05520.
- (R)-3-hydroxybutyrate [extracellular space] <=> (R)-3-hydroxybutyrate [cytosol]. Transport of (R)-3-hydroxybutanoate [extraorganism-cytosol](passive), encoded by BCERE0006_RS10225.
- ATP [cytosol] + Biotin [extracellular space] + H2O [cytosol] => ADP [cytosol] + Biotin [cytosol] + H+ [cytosol] + phosphate [cytosol]. Biotin transport via ABC system, encoded by 526971.3.4293_16.peg or 526971.3.5646_16.peg.
- ATP [cytosol] + butanesulfonate [extracellular space] + H2O [cytosol] => ADP [cytosol] + butanesulfonate [cytosol] + H+ [cytosol] + phosphate [cytosol]. butanesulfonate transport via ABC system, encoded by BCERE0006_RS13420 and BCERE0006_RS13425 and BCERE0006_RS13415.
- Butyrate [extracellular space] + H+ [extracellular space] <=> Butyrate [cytosol] + H+ [cytosol]. Butyrate Transport via Proton Symport, Reversible, encoded by BCERE0006_RS15405.
- calcium(2+) [extracellular space] + H+ [cytosol] => calcium(2+) [cytosol] + H+ [extracellular space]. Calcium transport via proton antiport, irreversible, encoded by BCERE0006_RS01950 or WP_000482128.1.
- ATP [cytosol] + Cadmium [cytosol] + H2O [cytosol] => ADP [cytosol] + Cadmium [extracellular space] + H+ [cytosol] + phosphate [cytosol]. cadmium transport out via ABC system (EC 3.6.3.3, 3.6.3.46), encoded by BCERE0006_RS17405 or BCERE0006_RS01995.
- Cadmium [cytosol] + H+ [extracellular space] + potassium [extracellular space] <=> Cadmium [extracellular space] + H+ [cytosol] + potassium [cytosol]. cadmium transport out via antiport, reversible, encoded by BCERE0006_RS07975.
- potassium [extracellular space] <=> potassium [cytosol]. potassium transport via uniport reversible (facilitated diffusion), no gene assigned.
- H+ [extracellular space] + potassium [cytosol] => H+ [cytosol] + potassium [extracellular space]. potassium proton antiporter irreversible, encoded by BCERE0006_RS06085 or BCERE0006_RS06130 or BCERE0006_RS18565.
- ATP [cytosol] + H2O [cytosol] + potassium [extracellular space] => ADP [cytosol] + H+ [extracellular space] + potassium [cytosol] + phosphate [cytosol]. H+/K+ Gastric/Non-Gastric P-ATPase And ABC ATPase (EC 3.6.3.10, 3.6.3.12), encoded by BCERE0006_RS03405 or BCERE0006_RS03400 or BCERE0006_RS03410.
- H+ [extracellular space] + potassium [extracellular space] + Zinc [cytosol] <=> H+ [cytosol] + potassium [cytosol] + Zinc [extracellular space]. Zinc transport out via antiport, encoded by BCERE0006_RS07975.
- ATP [cytosol] + H2O [cytosol] + Zinc [extracellular space] => ADP [cytosol] + H+ [cytosol] + phosphate [cytosol] + Zinc [cytosol]. zinc transport via ABC system (EC 3.6.3.5), encoded by BCERE0006_RS20190 and BCERE0006_RS09380 and BCERE0006_RS20185.
- cellobiose [extracellular space] + Phosphoenolpyruvate [cytosol] => 6-Phospho-beta-D-glucosyl-(1,4)-D-glucose [cytosol] + Pyruvate [cytosol]. cellobiose transport via PEPPyr PTS, encoded by ((BCERE0006_RS24640 or BCERE0006_RS24615 or BCERE0006_RS03655) and (BCERE0006_RS24620 or BCERE0006_RS03645 or BCERE0006_RS24645)) or (BCERE0006_RS24610 or BCERE0006_RS24635 or BCERE0006_RS03650).
- ATP [cytosol] + L-cysteinylglycine [extracellular space] + H2O [cytosol] => ADP [cytosol] + L-cysteinylglycine [cytosol] + H+ [cytosol] + phosphate [cytosol]. L-cysteinylglycine transport via ABC system, encoded by (BCERE0006_RS21415 or BCERE0006_RS04220 or BCERE0006_RS01105 or BCERE0006_RS05270 or BCERE0006_RS00960) or (BCERE0006_RS00970 or BCERE0006_RS21400 or BCERE0006_RS03705 or BCERE0006_RS04210 or BCERE0006_RS03225 or BCERE0006_RS05280 or BCERE0006_RS10440 or BCERE0006_RS10940 or BCERE0006_RS01115) or (BCERE0006_RS21410 or BCERE0006_RS01110 or BCERE0006_RS04215 or BCERE0006_RS03210 or BCERE0006_RS05275 or BCERE0006_RS00965) or (BCERE0006_RS03230 or BCERE0006_RS08305 or BCERE0006_RS01125 or BCERE0006_RS03885 or BCERE0006_RS13250 or BCERE0006_RS16530 or BCERE0006_RS01130 or BCERE0006_RS08500 or BCERE0006_RS13070 or BCERE0006_RS04200 or BCERE0006_RS00925 or BCERE0006_RS09410 or BCERE0006_RS21395 or BCERE0006_RS05290 or BCERE0006_RS00955 or BCERE0006_RS17305 or BCERE0006_RS16535 or BCERE0006_RS00930).
- Choline [extracellular space] + H+ [extracellular space] <=> Choline [cytosol] + H+ [cytosol]. choline transport via proton symport, reversible, encoded by BCERE0006_RS25890.
- Citrate [extracellular space] + H+ [extracellular space] => Citrate [cytosol] + H+ [cytosol]. citrate transport in via proton symport, encoded by WP_000880456.1.
- CO2 [extracellular space] <=> CO2 [cytosol]. CO2 Transporter via Diffusion, no gene assigned.
- Co2+ [cytosol] <=> Co2+ [extracellular space]. cobalt transport in/out via permease (no H+), encoded by BCERE0006_RS09455 or BCERE0006_RS14370 or BCERE0006_RS19230 or WP_002008459.1.
- ATP [cytosol] + crotonobetaine [extracellular space] + H2O [cytosol] => ADP [cytosol] + crotonobetaine [cytosol] + H+ [cytosol] + phosphate [cytosol]. Crotono-betaine ABC transport, encoded by (BCERE0006_RS12275 or BCERE0006_RS10500) and (BCERE0006_RS10500 or BCERE0006_RS12285) and (BCERE0006_RS10495 or BCERE0006_RS12280).
- ATP [cytosol] + L-cysteine [extracellular space] + H2O [cytosol] => ADP [cytosol] + L-cysteine [cytosol] + H+ [cytosol] + phosphate [cytosol]. L-cysteine transport via ABC system (EC 3.6.3.21), encoded by 526971.3.4155_19.peg.
- D-alanine [extracellular space] + H+ [extracellular space] <=> D-alanine [cytosol] + H+ [cytosol]. D-Alanine Transport via Proton Symport, encoded by BCERE0006_RS03045 or (BCERE0006_RS03045 and unknown gene).
- ATP [cytosol] + Dextrin [extracellular space] + H2O [cytosol] => ADP [cytosol] + Dextrin [cytosol] + H+ [cytosol] + phosphate [cytosol]. Dextrin uptake via ABC transporter, no gene assigned.
- ATP [cytosol] + Gemcitabine [extracellular space] + H2O [cytosol] => ADP [cytosol] + Gemcitabine [cytosol] + H+ [cytosol] + phosphate [cytosol]. Gemcitabine (2,2-difluorodeoxycytidine) Purine nucleoside ABC transporter, no gene assigned.
- 2,2-Difluorodeoxyuridine [cytosol] => 2,2-Difluorodeoxyuridine [extracellular space]. 2,2-Difluorodeoxyuridine export, no gene assigned.
- ATP [cytosol] + 2-deoxy-D-ribose [extracellular space] + H2O [cytosol] => ADP [cytosol] + 2-deoxy-D-ribose [cytosol] + H+ [cytosol] + phosphate [cytosol]. Deoxyribose transport via ABC system, encoded by BCERE0006_RS03180 and BCERE0006_RS03165 and (BCERE0006_RS14510 or BCERE0006_RS03175) and (BCERE0006_RS03170 or BCERE0006_RS14515).
- H+ [extracellular space] + D-serine [extracellular space] <=> H+ [cytosol] + D-serine [cytosol]. d_Serine transport via proton symport, encoded by BCERE0006_RS03045.
- ATP [cytosol] + ethanesulfonate [extracellular space] + H2O [cytosol] => ADP [cytosol] + ethanesulfonate [cytosol] + H+ [cytosol] + phosphate [cytosol]. ethanesulfonate transport via ABC system, encoded by BCERE0006_RS13415 and BCERE0006_RS13420 and BCERE0006_RS13425.
- Ethanol [extracellular space] + H+ [extracellular space] <=> Ethanol [cytosol] + H+ [cytosol]. ethanol reversible transport via proton symport, no gene assigned.
- 5-Fluorocytosine [extracellular space] <=> 5-Fluorocytosine [cytosol]. 5-fluorocytosine transport via Faciliated Diffusion, no gene assigned.
- ATP [cytosol] + Fe2+ [extracellular space] + H2O [cytosol] => ADP [cytosol] + Fe2+ [cytosol] + H+ [cytosol] + phosphate [cytosol]. iron (II) transport via ABC system, encoded by BCERE0006_RS02945 or BCERE0006_RS23080 or BCERE0006_RS02950.
- ATP [cytosol] + Fe3+ [extracellular space] + H2O [cytosol] => ADP [cytosol] + Fe3+ [cytosol] + H+ [cytosol] + phosphate [cytosol]. iron (III) transport via ABC system (EC 3.6.3.30), no gene assigned.
- ATP [cytosol] + Ferrichrome [extracellular space] + H2O [cytosol] => ADP [cytosol] + Ferrichrome [cytosol] + H+ [cytosol] + phosphate [cytosol]. Ferrichrome transport via ABC module, encoded by unknown gene and (BCERE0006_RS01765 or BCERE0006_RS27320 or BCERE0006_RS25595) and unknown genes.
- ATP [cytosol] + 2 Citrate [extracellular space] + Fe3+ [extracellular space] + H2O [cytosol] => ADP [cytosol] + 2 Citrate [cytosol] + Fe3+ [cytosol] + H+ [cytosol] + phosphate [cytosol]. iron (III) dicitrate transport via ABC system, encoded by BCERE0006_RS10385 or BCERE0006_RS27325.
- ATP [cytosol] + Folate [cytosol] + H2O [cytosol] => ADP [cytosol] + Folate [extracellular space] + H+ [cytosol] + phosphate [cytosol]. Folate Transport by ABCa11, encoded by 526971.3.2615_27.peg or 526971.3.2616_27.peg or 526971.3.2617_26.peg.
- Formate [extracellular space] + H+ [extracellular space] <=> Formate [cytosol] + H+ [cytosol]. formate transport in via proton symport, encoded by BCERE0006_RS17390 or BCERE0006_RS16610.
- D-Fructose [extracellular space] + Phosphoenolpyruvate [cytosol] => D-Fructose 1-phosphate [cytosol] + Pyruvate [cytosol]. D-fructose transport via PEP:Pyr PTS, encoded by unknown gene and BCERE0006_RS17340 and BCERE0006_RS17340 and BCERE0006_RS19045 and BCERE0006_RS17340.
- Fumarate [extracellular space] + 2 H+ [extracellular space] => Fumarate [cytosol] + 2 H+ [cytosol]. Fumarate transport via proton symport (2 H), encoded by BCERE0006_RS17300.
- galactitol [extracellular space] + Phosphoenolpyruvate [cytosol] => Galactitol 1-phosphate [cytosol] + Pyruvate [cytosol]. Galactitol transport via PEP:Pyr PTS, encoded by BCERE0006_RS19045 and unknown genes.
- D-Glucosamine [extracellular space] + Phosphoenolpyruvate [cytosol] => D-Glucosamine 6-phosphate [cytosol] + Pyruvate [cytosol]. D-glucosamine transport via PEP:Pyr PTS, encoded by BCERE0006_RS19045 and unknown gene.
- ATP [cytosol] + gamma-butyrobetaine [extracellular space] + H2O [cytosol] => ADP [cytosol] + gamma-butyrobetaine [cytosol] + H+ [cytosol] + phosphate [cytosol]. gbbtn[c] ABC transport, encoded by (BCERE0006_RS10500 or BCERE0006_RS12275) and (BCERE0006_RS12285 or BCERE0006_RS10500) and (BCERE0006_RS12280 or BCERE0006_RS10495).
- glycolaldehyde [extracellular space] <=> glycolaldehyde [cytosol]. Glycoaldehydye reversible transport, no gene assigned.
- D-gluconate [extracellular space] + H+ [extracellular space] <=> D-gluconate [cytosol] + H+ [cytosol]. D-gluconate transport via proton symport, reversible, encoded by BCERE0006_RS10455.
- ATP [cytosol] + D-glucose [extracellular space] + H2O [cytosol] => ADP [cytosol] + D-glucose [cytosol] + H+ [cytosol] + phosphate [cytosol]. D-glucose transport via ABC system (EC 3.6.3.17), encoded by BCERE0006_RS09210.
- D-glucose [extracellular space] + Phosphoenolpyruvate [cytosol] => D-Glucose 6-phosphate [cytosol] + Pyruvate [cytosol]. D-glucose transport via PEP:Pyr PTS, encoded by (unknown gene and BCERE0006_RS25235 and unknown gene) or (BCERE0006_RS19045 and unknown gene and BCERE0006_RS25235 and unknown genes or (BCERE0006_RS01610 and BCERE0006_RS01610).
- L-glutamate [extracellular space] + H+ [extracellular space] <=> L-glutamate [cytosol] + H+ [cytosol]. L-glutamate transport via proton symport, reversible, encoded by BCERE0006_RS05730 or (BCERE0006_RS08160 or BCERE0006_RS05520).
- ATP [cytosol] + Glycyl-L-asparagine [extracellular space] + H2O [cytosol] => ADP [cytosol] + Glycyl-L-asparagine [cytosol] + H+ [cytosol] + phosphate [cytosol]. Glycyl-L-asparagine transport via ABC system, encoded by (BCERE0006_RS21415 or BCERE0006_RS05270 or BCERE0006_RS01105 or BCERE0006_RS00960 or BCERE0006_RS04220) or (BCERE0006_RS00970 or BCERE0006_RS21400 or BCERE0006_RS03705 or BCERE0006_RS04210 or BCERE0006_RS03225 or BCERE0006_RS05280 or BCERE0006_RS10440 or BCERE0006_RS10940 or BCERE0006_RS01115) or (BCERE0006_RS05275 or BCERE0006_RS00965 or BCERE0006_RS03210 or BCERE0006_RS01110 or BCERE0006_RS04215 or BCERE0006_RS21410) or (BCERE0006_RS03885 or BCERE0006_RS16530 or BCERE0006_RS13250 or BCERE0006_RS01125 or BCERE0006_RS01130 or BCERE0006_RS03230 or BCERE0006_RS08305 or BCERE0006_RS05290 or BCERE0006_RS09410 or BCERE0006_RS21395 or BCERE0006_RS16535 or BCERE0006_RS17305 or BCERE0006_RS00930 or BCERE0006_RS00955 or BCERE0006_RS04200 or BCERE0006_RS13070 or BCERE0006_RS08500 or BCERE0006_RS00925).
- ATP [cytosol] + Glycyl-L-aspartate [extracellular space] + H2O [cytosol] => ADP [cytosol] + Glycyl-L-aspartate [cytosol] + H+ [cytosol] + phosphate [cytosol]. Glycyl-L-aspartate transport via ABC system, encoded by (BCERE0006_RS21415 or BCERE0006_RS04220 or BCERE0006_RS05270 or BCERE0006_RS01105 or BCERE0006_RS00960) or (BCERE0006_RS01115 or BCERE0006_RS10940 or BCERE0006_RS03225 or BCERE0006_RS05280 or BCERE0006_RS10440 or BCERE0006_RS04210 or BCERE0006_RS21400 or BCERE0006_RS03705 or BCERE0006_RS00970) or (BCERE0006_RS05275 or BCERE0006_RS00965 or BCERE0006_RS03210 or BCERE0006_RS04215 or BCERE0006_RS01110 or BCERE0006_RS21410) or (BCERE0006_RS08500 or BCERE0006_RS13070 or BCERE0006_RS04200 or BCERE0006_RS00925 or BCERE0006_RS21395 or BCERE0006_RS09410 or BCERE0006_RS05290 or BCERE0006_RS00955 or BCERE0006_RS17305 or BCERE0006_RS00930 or BCERE0006_RS16535 or BCERE0006_RS08305 or BCERE0006_RS03230 or BCERE0006_RS01125 or BCERE0006_RS13250 or BCERE0006_RS03885 or BCERE0006_RS16530 or BCERE0006_RS01130).
- ATP [cytosol] + glycine betaine [extracellular space] + H2O [cytosol] => ADP [cytosol] + glycine betaine [cytosol] + H+ [cytosol] + phosphate [cytosol]. Glycine betaine transport via ABC system, encoded by ((BCERE0006_RS12275 or BCERE0006_RS10500) and (BCERE0006_RS12280 or BCERE0006_RS10495) and (BCERE0006_RS12285 or BCERE0006_RS10500)) or (BCERE0006_RS10495 or BCERE0006_RS12280).
- glycine betaine [extracellular space] + H+ [extracellular space] <=> glycine betaine [cytosol] + H+ [cytosol]. Glycine betaine transport via proton symport, reversible, encoded by BCERE0006_RS25160 or BCERE0006_RS02910.
- ATP [cytosol] + Glycerol 3-phosphate [extracellular space] + H2O [cytosol] => ADP [cytosol] + Glycerol 3-phosphate [cytosol] + H+ [cytosol] + phosphate [cytosol]. sn-Glycerol 3-phosphate transport via ABC system (EC 3.6.3.20), encoded by BCERE0006_RS02850 or BCERE0006_RS02835 or BCERE0006_RS02840 or BCERE0006_RS02845.
- Glycerol 3-phosphate [extracellular space] + H+ [extracellular space] => Glycerol 3-phosphate [cytosol] + H+ [cytosol]. glycerol-3-phosphate transport in via proton symport irreversible, encoded by WP_000466391.1 or BCERE0006_RS03205.
- ATP [cytosol] + Gly-Cys [extracellular space] + H2O [cytosol] => ADP [cytosol] + Gly-Cys [cytosol] + H+ [cytosol] + phosphate [cytosol]. Gly-Cys ABC transporter, encoded by (BCERE0006_RS21415 or BCERE0006_RS05270 or BCERE0006_RS00960 or BCERE0006_RS01105 or BCERE0006_RS04220) or (BCERE0006_RS01115 or BCERE0006_RS10940 or BCERE0006_RS10440 or BCERE0006_RS05280 or BCERE0006_RS03225 or BCERE0006_RS04210 or BCERE0006_RS03705 or BCERE0006_RS21400 or BCERE0006_RS00970) or (BCERE0006_RS01110 or BCERE0006_RS04215 or BCERE0006_RS21410 or BCERE0006_RS03210 or BCERE0006_RS05275 or BCERE0006_RS00965) or (BCERE0006_RS13070 or BCERE0006_RS04200 or BCERE0006_RS08500 or BCERE0006_RS00925 or BCERE0006_RS05290 or BCERE0006_RS21395 or BCERE0006_RS09410 or BCERE0006_RS17305 or BCERE0006_RS00930 or BCERE0006_RS16535 or BCERE0006_RS00955 or BCERE0006_RS08305 or BCERE0006_RS03230 or BCERE0006_RS13250 or BCERE0006_RS16530 or BCERE0006_RS03885 or BCERE0006_RS01125 or BCERE0006_RS01130).
- Glycerol [cytosol] <=> Glycerol [extracellular space]. Glycerol Transport via Channel, encoded by BCERE0006_RS04700.
- ATP [cytosol] + Glycyl-L-glutamine [extracellular space] + H2O [cytosol] => ADP [cytosol] + Glycyl-L-glutamine [cytosol] + H+ [cytosol] + phosphate [cytosol]. Glycyl-L-glutamine transport via ABC system, encoded by (BCERE0006_RS00960 or BCERE0006_RS05270 or BCERE0006_RS01105 or BCERE0006_RS04220 or BCERE0006_RS21415) or (BCERE0006_RS01115 or BCERE0006_RS10940 or BCERE0006_RS10440 or BCERE0006_RS05280 or BCERE0006_RS03225 or BCERE0006_RS04210 or BCERE0006_RS03705 or BCERE0006_RS21400 or BCERE0006_RS00970) or (BCERE0006_RS21410 or BCERE0006_RS04215 or BCERE0006_RS01110 or BCERE0006_RS00965 or BCERE0006_RS05275 or BCERE0006_RS03210) or (BCERE0006_RS01130 or BCERE0006_RS01125 or BCERE0006_RS03885 or BCERE0006_RS13250 or BCERE0006_RS16530 or BCERE0006_RS08305 or BCERE0006_RS03230 or BCERE0006_RS00955 or BCERE0006_RS00930 or BCERE0006_RS17305 or BCERE0006_RS16535 or BCERE0006_RS21395 or BCERE0006_RS09410 or BCERE0006_RS05290 or BCERE0006_RS00925 or BCERE0006_RS08500 or BCERE0006_RS13070 or BCERE0006_RS04200).

Subsystem: Transport, extracellular